Phenylalanine, tyrosine and tryptophan biosynthesis in Brucella melitensis NI
Subsystem of Path2Models BMID000000142593, a genome-scale metabolic model of Brucella melitensis NI. It holds 31 reactions and 21 genes.
The model assigns no subsystems; reactions are grouped by the KEGG pathway of their KEGG reaction, so a group may be only a fragment of its pathway. Arrows are two-way because the pipeline did not curate directions.

reaction | equation | compartment | EC | gene rule | PMID
L-serine hydro-lyase [adding 1-C-(indol-3-yl)glycerol 3-phosphate; L-tryptophan and glyceraldehyde-3-phosphate-forming] | H2O + D-glyceraldehyde 3-phosphate + L-tryptophan zwitterion ⇌ L-serine + (1S,2R)-1-C-(indol-3-yl)glycerol 3-phosphate(2-) | intracellular | 4.2.1.20 | BMNI_I2006 or BMNI_I2008 | -
(1S,2R)-1-C-(indol-3-yl)glycerol 3-phosphate D-glyceraldehyde-3-phosphate-lyase | indole + D-glyceraldehyde 3-phosphate ⇌ (1S,2R)-1-C-(indol-3-yl)glycerol 3-phosphate(2-) | intracellular | 4.1.2.8, 4.2.1.20 | BMNI_I2006 | -
1-(2-Carboxyphenylamino)-1-deoxy-D-ribulose-5-phosphate carboxy-lyase(cyclizing) | H(+) + 1-(2-carboxylatophenylamino)-1-deoxy-D-ribulose 5-phosphate(3-) ⇌ CO(2) + H2O + (1S,2R)-1-C-(indol-3-yl)glycerol 3-phosphate(2-) | intracellular | 4.1.1.48 | BMNI_I1111 | -
prephenate hydro-lyase (decarboxylating; phenylpyruvate-forming) | H(+) + prephenate ⇌ CO(2) + H2O + keto-phenylpyruvate | intracellular | 1.3.1.12, 4.2.1.51, 4.2.1.91 | BMNI_I0036 | -
L-arogenate hydro-lyase (decarboxylating; L-phenylalanine-forming) | H(+) + L-arogenate(1-) ⇌ CO(2) + H2O + L-phenylalanine | intracellular | 4.2.1.51, 4.2.1.91 | BMNI_I0036 | -
Prephenate:NAD+ oxidoreductase(decarboxylating) | prephenate + NAD(+) ⇌ NADH(2-) + CO(2) + 3-(4-hydroxyphenyl)pyruvate | intracellular | 1.3.1.12, 1.3.1.43, 1.3.1.52 | BMNI_I1892 | -
L-tyrosine:2-oxoglutarate aminotransferase | 2-oxoglutarate + L-tyrosine zwitterion ⇌ 3-(4-hydroxyphenyl)pyruvate + L-glutamate | intracellular | 2.6.1.1, 2.6.1.5, 2.6.1.57, 2.6.1.9 | BMNI_I1443 or BMNI_I0638 or BMNI_I1891 | -
Prephenate:NADP+ oxidoreductase(decarboxylating) | CO(2) + 3-(4-hydroxyphenyl)pyruvate + NADPH ⇌ NADP(+) + prephenate | intracellular | 1.3.1.13, 1.3.1.43 | BMNI_I1892 | -
Shikimate:NADP+ 3-oxidoreductase | H(+) + NADPH + 3-Dehydroshikimate ⇌ NADP(+) + shikimate | intracellular | 1.1.1.25, 1.1.1.282 | BMNI_I1970 or BMNI_II0036 or BMNI_II0360 | -
L-arogenate:NADP+ oxidoreductase | CO(2) + NADPH + L-tyrosine zwitterion ⇌ NADP(+) + L-arogenate(1-) | intracellular | 1.3.1.43, 1.3.1.78, 1.3.1.79 | BMNI_I1892 | -
L-arogenate:NAD+ oxidoreductase | NADH(2-) + CO(2) + L-tyrosine zwitterion ⇌ L-arogenate(1-) + NAD(+) | intracellular | 1.3.1.43, 1.3.1.79 | BMNI_I1892 | -
L-phenylalanine:NAD+ oxidoreductase (deaminating) | H2O + NAD(+) + L-phenylalanine ⇌ H(+) + NADH(2-) + NH4(+) + keto-phenylpyruvate | intracellular | 1.4.1.20, 1.4.1.9 | BMNI_I0638 or BMNI_I1443 or BMNI_I1891 | -
shikimate:NAD+ 3-oxidoreductase | H(+) + NADH(2-) + 3-Dehydroshikimate ⇌ shikimate + NAD(+) | intracellular | 1.1.1.-, 1.1.1.25, 1.1.1.282 | BMNI_I1970 or BMNI_II0036 or BMNI_II0360 | -
ATP:shikimate 3-phosphotransferase | H(+) + 3-phosphoshikimate + ADP ⇌ ATP + shikimate | intracellular | 2.7.1.71 | BMNI_I1928 | -
Shikimate:pyrroloquinoline-quinone 3-oxidoreductase | 3-Dehydroshikimate + pyrroloquinoline quinol(3-) ⇌ pyrroloquinoline quinone + shikimate | intracellular | 1.1.5.8, 1.1.99.25 | BMNI_I1970 or BMNI_II0036 or BMNI_II0360 | -
chorismate pyruvate-lyase (amino-accepting; anthranilate-forming) | H(+) + anthranilate + H2O + pyruvate ⇌ NH4(+) + chorismate(2-) | intracellular | 4.1.3.27 | BMNI_I1512 | -
5-O-(1-Carboxyvinyl)-3-phosphoshikimate phosphate-lyase (chorismate-forming) | chorismate(2-) + phosphate ⇌ 5-O-(1-carboxylatovinyl)-3-phosphonatoshikimate | intracellular | 4.2.3.5 | BMNI_I0441 | -
Phosphoenolpyruvate:3-phosphoshikimate 5-O-(1-carboxyvinyl)-transferase | 3-phosphoshikimate + phosphoenolpyruvate ⇌ 5-O-(1-carboxylatovinyl)-3-phosphonatoshikimate + phosphate | intracellular | 2.5.1.19 | BMNI_I0025 | -
Chorismate pyruvate-lyase (amino-accepting) | H(+) + anthranilate + pyruvate + L-glutamate ⇌ chorismate(2-) + L-glutamine zwitterion | intracellular | 4.1.3.27 | BMNI_I1512 | -
Chorismate pyruvatemutase | chorismate(2-) ⇌ prephenate | intracellular | 5.4.99.5 | BMNI_I1745 | -
L-Phenylalanine:oxygen oxidoreductase (deaminating) | H2O + dioxygen + L-phenylalanine ⇌ NH4(+) + keto-phenylpyruvate + hydrogen peroxide | intracellular | 1.4.3.2 | BMNI_I0638 or BMNI_I1443 or BMNI_I1891 | -
L-Tyrosine:oxygen oxidoreductase (deaminating) | H(+) + H2O + dioxygen + L-tyrosine zwitterion ⇌ H(+) + NH4(+) + 3-(4-hydroxyphenyl)pyruvate + hydrogen peroxide | intracellular | 1.4.3.2 | BMNI_I0638 or BMNI_I1443 or BMNI_I1891 | -
L-tyrosine:pyruvate aminotransferase | pyruvate + L-tyrosine zwitterion ⇌ 3-(4-hydroxyphenyl)pyruvate + L-alanine zwitterion | intracellular | 2.6.1.58 | BMNI_I0638 or BMNI_I1443 or BMNI_I1891 | -
L-phenylalanine:pyruvate aminotransferase | pyruvate + L-phenylalanine ⇌ keto-phenylpyruvate + L-alanine zwitterion | intracellular | 2.6.1.58 | BMNI_I0638 or BMNI_I1443 or BMNI_I1891 | -
L-Phenylalanine:2-oxoglutarate aminotransferase | 2-oxoglutarate + L-phenylalanine ⇌ keto-phenylpyruvate + L-glutamate | intracellular | 2.6.1.1, 2.6.1.24, 2.6.1.42, 2.6.1.5, 2.6.1.57, 2.6.1.58, 2.6.1.60, 2.6.1.7, 2.6.1.9 | BMNI_I0638 or BMNI_I1891 or BMNI_I1443 | -
L-serine hydro-lyase (adding indole; L-tryptophan-forming) | H2O + L-tryptophan zwitterion ⇌ indole + L-serine | intracellular | 4.2.1.122, 4.2.1.20 | BMNI_I2008 or BMNI_I2006 | -
Phosphoenolpyruvate:D-erythrose-4-phosphate C-(1-carboxyvinyl)transferase (phosphate hydrolysing, 2-carboxy-2-oxoethyl-forming) | H2O + D-erythrose 4-phosphate(2-) + phosphoenolpyruvate ⇌ 7-phospho-2-dehydro-3-deoxy-D-arabino-heptonate + phosphate | intracellular | 2.5.1.54, 4.1.2.15 | BMNI_I0989 | -
2-Dehydro-3-deoxy-D-arabino-heptonate 7-phosphate phosphate-lyase (cyclyzing) | (-)-3-dehydroquinate + phosphate ⇌ 7-phospho-2-dehydro-3-deoxy-D-arabino-heptonate | intracellular | 4.2.3.4, 4.6.1.3 | BMNI_I1927 | -
N-(5-Phospho-D-ribosyl)anthranilate:pyrophosphate phosphoribosyl-transferase | anthranilate + 5-phosphoribosyl diphosphate ⇌ diphosphate(3-) + N-(5-phosphonato-beta-D-ribosyl)anthranilate | intracellular | 2.4.2.18 | BMNI_I1110 | -
N-(5-Phospho-beta-D-ribosyl)anthranilate ketol-isomerase | N-(5-phosphonato-beta-D-ribosyl)anthranilate ⇌ 1-(2-carboxylatophenylamino)-1-deoxy-D-ribulose 5-phosphate(3-) | intracellular | 5.3.1.24 | BMNI_I2009 | -
3-Dehydroquinate hydro-lyase | H2O + 3-Dehydroshikimate ⇌ (-)-3-dehydroquinate | intracellular | 4.2.1.10 | BMNI_I0896 | -

Genes: BMNI_I2006, BMNI_I2008, BMNI_I1443, BMNI_I0638, BMNI_I1891, BMNI_I0989, BMNI_I0441, BMNI_I1111, BMNI_I2009, BMNI_I1110, BMNI_I1512, BMNI_I1745, BMNI_I0036, BMNI_I1892, BMNI_I0025, BMNI_I1928, BMNI_I1970, BMNI_II0036, BMNI_II0360, BMNI_I0896, BMNI_I1927